One subsystem of SRR9206455.asm1 (Gibbons-Lab/2021_microbiome_course_data), a genome-scale metabolic model of an organism or community that the file does not name: 10 reactions and 4 genes.
The model file names no subsystems; reactions are grouped by the subsystem or pathway that their identifiers have in BiGG, VMH, KEGG or MetaCyc, so a group may be only a fragment of its pathway.

1. L-arginine transport via ABC system, EC 3.6.3.21
   L-Arginine [extracellular space] + ATP [cytosol] + H2O [cytosol] → ADP [cytosol] + L-Arginine [cytosol] + H+ [cytosol] + Phosphate [cytosol]
   Genes: k141_14_135 or k141_46_8

2. L-asparagine transport via ABC system
   L-Asparagine [extracellular space] + ATP [cytosol] + H2O [cytosol] → ADP [cytosol] + L-Asparagine [cytosol] + H+ [cytosol] + Phosphate [cytosol]
   Genes: k141_14_135 or k141_46_8

3. Glycine transport via ABC system
   ATP [cytosol] + Glycine [extracellular space] + H2O [cytosol] → ADP [cytosol] + Glycine [cytosol] + H+ [cytosol] + Phosphate [cytosol]
   Genes: k141_14_135 or k141_46_8

4. L-lysine transport via ABC system, EC 3.6.3.21
   ATP [cytosol] + H2O [cytosol] + L-Lysine [extracellular space] → ADP [cytosol] + H+ [cytosol] + L-Lysine [cytosol] + Phosphate [cytosol]
   Genes: k141_14_135 or k141_46_8

5. NAabc
   ATP [cytosol] + H2O [cytosol] + Sodium [extracellular space] → ADP [cytosol] + H+ [cytosol] + Sodium [cytosol] + Phosphate [cytosol]
   Genes: k141_46_77

6. PHEabc
   ATP [cytosol] + H2O [cytosol] + L-Phenylalanine [extracellular space] → ADP [cytosol] + H+ [cytosol] + L-Phenylalanine [cytosol] + Phosphate [cytosol]
   Genes: k141_14_135 or k141_46_8

7. L-serine transport via ABC system
   ATP [cytosol] + H2O [cytosol] + L-Serine [extracellular space] → ADP [cytosol] + H+ [cytosol] + Phosphate [cytosol] + L-Serine [cytosol]
   Genes: k141_14_135 or k141_46_8

8. L-threonine transport via ABC system
   ATP [cytosol] + H2O [cytosol] + L-Threonine [extracellular space] → ADP [cytosol] + H+ [cytosol] + Phosphate [cytosol] + L-Threonine [cytosol]
   Genes: k141_14_135 or k141_15_19 or k141_46_8

9. TRPabc
   ATP [cytosol] + H2O [cytosol] + L-Tryptophan [extracellular space] → ADP [cytosol] + H+ [cytosol] + Phosphate [cytosol] + L-Tryptophan [cytosol]
   Genes: k141_14_135 or k141_46_8

10. TYRabc
   ATP [cytosol] + H2O [cytosol] + L-Tyrosine [extracellular space] → ADP [cytosol] + H+ [cytosol] + Phosphate [cytosol] + L-Tyrosine [cytosol]
   Genes: k141_14_135 or k141_46_8

Subsystem: ATP-driven transport